Reactions with no subsystem in Bacillus cereus (strain AH820) (part 46 of 76)
Subsystem of Path2Models BMID000000140499, a genome-scale metabolic model of Bacillus cereus (strain AH820). It holds 771 reactions and 20000 genes.

reaction | equation | compartment | EC | gene rule | PMID
(continued) or MetaCyc_GHSL_1385_MONOMER_2471 or MetaCyc_GHSL_1385_MONOMER_2472 or MetaCyc_GHSL_1385_MONOMER_2473 or MetaCyc_GHSL_1385_MONOMER_2474 or MetaCyc_GHSL_1385_MONOMER_2475 or MetaCyc_GHSL_1385_MONOMER_2476 or MetaCyc_GHSL_1385_MONOMER_2477 or MetaCyc_GHSL_1385_MONOMER_2478 or MetaCyc_GHSL_1385_MONOMER_2479 or MetaCyc_GHSL_1385_MONOMER_2480 or MetaCyc_GHSL_1385_MONOMER_2481 or MetaCyc_GHSL_1385_MONOMER_2482 or MetaCyc_GHSL_1385_MONOMER_2483 or MetaCyc_GHSL_1385_MONOMER_2484 or MetaCyc_GHSL_1385_MONOMER_2485 or MetaCyc_GHSL_1385_MONOMER_2486 or MetaCyc_GHSL_1385_MONOMER_2487 or MetaCyc_GHSL_1385_MONOMER_2488 or MetaCyc_GHSL_1385_MONOMER_2489 or MetaCyc_GHSL_1385_MONOMER_2490 or MetaCyc_GHSL_1385_MONOMER_2491 or MetaCyc_GHSL_1385_MONOMER_2492 or MetaCyc_GHSL_1385_MONOMER_2493 or MetaCyc_GHSL_1385_MONOMER_2494 or MetaCyc_GHSL_1385_MONOMER_2495 or MetaCyc_GHSL_1385_MONOMER_2496 or MetaCyc_GHSL_1385_MONOMER_2497 or MetaCyc_GHSL_1385_MONOMER_2498 or MetaCyc_GHSL_1385_MONOMER_2499 or MetaCyc_GHSL_1385_MONOMER_2500 or MetaCyc_GHSL_1385_MONOMER_2501 or MetaCyc_GHSL_1385_MONOMER_2502 or MetaCyc_GHSL_1385_MONOMER_2503 or MetaCyc_GHSL_1385_MONOMER_2504 or MetaCyc_GHSL_1385_MONOMER_2505 or MetaCyc_GHSL_1385_MONOMER_2506 or MetaCyc_GHSL_1385_MONOMER_2507 or MetaCyc_GHSL_1385_MONOMER_2508 or MetaCyc_GHSL_1385_MONOMER_2509 or MetaCyc_GHSL_1385_MONOMER_2510 or MetaCyc_GHSL_1385_MONOMER_2511 or MetaCyc_GHSL_1385_MONOMER_2512 or MetaCyc_GHSL_1385_MONOMER_2513 or MetaCyc_GHSL_1385_MONOMER_2514 or MetaCyc_GHSL_1385_MONOMER_2515 or MetaCyc_GHSL_1385_MONOMER_2516 or MetaCyc_GHSL_1385_MONOMER_2517 or MetaCyc_GHSL_1385_MONOMER_2518 or MetaCyc_GHSL_1385_MONOMER_2519 or MetaCyc_GHSL_1385_MONOMER_2520 or MetaCyc_GHSL_1385_MONOMER_2521 or MetaCyc_GHSL_1385_MONOMER_2522 or MetaCyc_GHSL_1385_MONOMER_2523 or MetaCyc_GHSL_1385_MONOMER_2524 or MetaCyc_GHSL_1385_MONOMER_2525 or MetaCyc_GHSL_1385_MONOMER_2526 or MetaCyc_GHSL_1385_MONOMER_2527 or MetaCyc_GHSL_1385_MONOMER_2528 or MetaCyc_GHSL_1385_MONOMER_2529 or MetaCyc_GHSL_1385_MONOMER_2530 or MetaCyc_GHSL_1385_MONOMER_2531 or MetaCyc_GHSL_1385_MONOMER_2532 or MetaCyc_GHSL_1385_MONOMER_2533 or MetaCyc_GHSL_1385_MONOMER_2534 or MetaCyc_GHSL_1385_MONOMER_2535 or MetaCyc_GHSL_1385_MONOMER_2536 or MetaCyc_GHSL_1385_MONOMER_2537 or MetaCyc_GHSL_1385_MONOMER_2538 or MetaCyc_GHSL_1385_MONOMER_2539 or MetaCyc_GHSL_1385_MONOMER_2540 or MetaCyc_GHSL_1385_MONOMER_2541 or MetaCyc_GHSL_1385_MONOMER_2542 or MetaCyc_GHSL_1385_MONOMER_2543 or MetaCyc_GHSL_1385_MONOMER_2544 or MetaCyc_GHSL_1385_MONOMER_2545 or MetaCyc_GHSL_1385_MONOMER_2546 or MetaCyc_GHSL_1385_MONOMER_2547 or MetaCyc_GHSL_1385_MONOMER_2548 or MetaCyc_GHSL_1385_MONOMER_2549 or MetaCyc_GHSL_1385_MONOMER_2550 or MetaCyc_GHSL_1385_MONOMER_2551 or MetaCyc_GHSL_1385_MONOMER_2552 or MetaCyc_GHSL_1385_MONOMER_2553 or MetaCyc_GHSL_1385_MONOMER_2554 or MetaCyc_GHSL_1385_MONOMER_2555 or MetaCyc_GHSL_1385_MONOMER_2556 or MetaCyc_GHSL_1385_MONOMER_2557 or MetaCyc_GHSL_1385_MONOMER_2558 or MetaCyc_GHSL_1385_MONOMER_2559 or MetaCyc_GHSL_1385_MONOMER_2560 or MetaCyc_GHSL_1385_MONOMER_2561 or MetaCyc_GHSL_1385_MONOMER_2562 or MetaCyc_GHSL_1385_MONOMER_2563 or MetaCyc_GHSL_1385_MONOMER_2564 or MetaCyc_GHSL_1385_MONOMER_2565 or MetaCyc_GHSL_1385_MONOMER_2566 or MetaCyc_GHSL_1385_MONOMER_2567 or MetaCyc_GHSL_1385_MONOMER_2568 or MetaCyc_GHSL_1385_MONOMER_2569 or MetaCyc_GHSL_1385_MONOMER_2570 or MetaCyc_GHSL_1385_MONOMER_2571 or MetaCyc_GHSL_1385_MONOMER_2572 or MetaCyc_GHSL_1385_MONOMER_2573 or MetaCyc_GHSL_1385_MONOMER_2574 or MetaCyc_GHSL_1385_MONOMER_2575 or MetaCyc_GHSL_1385_MONOMER_2576 or MetaCyc_GHSL_1385_MONOMER_2577 or MetaCyc_GHSL_1385_MONOMER_2578 or MetaCyc_GHSL_1385_MONOMER_2579 or MetaCyc_GHSL_1385_MONOMER_2580 or MetaCyc_GHSL_1385_MONOMER_2581 or MetaCyc_GHSL_1385_MONOMER_2582 or MetaCyc_GHSL_1385_MONOMER_2583 or MetaCyc_GHSL_1385_MONOMER_2584 or MetaCyc_GHSL_1385_MONOMER_2585 or MetaCyc_GHSL_1385_MONOMER_2586 or MetaCyc_GHSL_1385_MONOMER_2587 or MetaCyc_GHSL_1385_MONOMER_2588 or MetaCyc_GHSL_1385_MONOMER_2589 or MetaCyc_GHSL_1385_MONOMER_2590 or MetaCyc_GHSL_1385_MONOMER_2591 or MetaCyc_GHSL_1385_MONOMER_2592 or MetaCyc_GHSL_1385_MONOMER_2593 or MetaCyc_GHSL_1385_MONOMER_2594 or MetaCyc_GHSL_1385_MONOMER_2595 or MetaCyc_GHSL_1385_MONOMER_2596 or MetaCyc_GHSL_1385_MONOMER_2597 or MetaCyc_GHSL_1385_MONOMER_2598 or MetaCyc_GHSL_1385_MONOMER_2599 or MetaCyc_GHSL_1385_MONOMER_2600 or MetaCyc_GHSL_1385_MONOMER_2601 or MetaCyc_GHSL_1385_MONOMER_2602 or MetaCyc_GHSL_1385_MONOMER_2603 or MetaCyc_GHSL_1385_MONOMER_2604 or MetaCyc_GHSL_1385_MONOMER_2605 or MetaCyc_GHSL_1385_MONOMER_2606 or MetaCyc_GHSL_1385_MONOMER_2607 or MetaCyc_GHSL_1385_MONOMER_2608 or MetaCyc_GHSL_1385_MONOMER_2609 or MetaCyc_GHSL_1385_MONOMER_2610 or MetaCyc_GHSL_1385_MONOMER_2611 or MetaCyc_GHSL_1385_MONOMER_2612 or MetaCyc_GHSL_1385_MONOMER_2613 or MetaCyc_GHSL_1385_MONOMER_2614 or MetaCyc_GHSL_1385_MONOMER_2615 or MetaCyc_GHSL_1385_MONOMER_2616 or MetaCyc_GHSL_1385_MONOMER_2617 or MetaCyc_GHSL_1385_MONOMER_2618 or MetaCyc_GHSL_1385_MONOMER_2619 or MetaCyc_GHSL_1385_MONOMER_2620 or MetaCyc_GHSL_1385_MONOMER_2621 or MetaCyc_GHSL_1385_MONOMER_2622 or MetaCyc_GHSL_1385_MONOMER_2623 or MetaCyc_GHSL_1385_MONOMER_2624 or MetaCyc_GHSL_1385_MONOMER_2625 or MetaCyc_GHSL_1385_MONOMER_2626 or MetaCyc_GHSL_1385_MONOMER_2627 or MetaCyc_GHSL_1385_MONOMER_2628 or MetaCyc_GHSL_1385_MONOMER_2629 or MetaCyc_GHSL_1385_MONOMER_2630 or MetaCyc_GHSL_1385_MONOMER_2631 or MetaCyc_GHSL_1385_MONOMER_2632 or MetaCyc_GHSL_1385_MONOMER_2633 or MetaCyc_GHSL_1385_MONOMER_2634 or MetaCyc_GHSL_1385_MONOMER_2635 or MetaCyc_GHSL_1385_MONOMER_2636 or MetaCyc_GHSL_1385_MONOMER_2637 or MetaCyc_GHSL_1385_MONOMER_2638 or MetaCyc_GHSL_1385_MONOMER_2639 or MetaCyc_GHSL_1385_MONOMER_2640 or MetaCyc_GHSL_1385_MONOMER_2641 or MetaCyc_GHSL_1385_MONOMER_2642 or MetaCyc_GHSL_1385_MONOMER_2643 or MetaCyc_GHSL_1385_MONOMER_2644 or MetaCyc_GHSL_1385_MONOMER_2645 or MetaCyc_GHSL_1385_MONOMER_2646 or MetaCyc_GHSL_1385_MONOMER_2647 or MetaCyc_GHSL_1385_MONOMER_2648 or MetaCyc_GHSL_1385_MONOMER_2649 or MetaCyc_GHSL_1385_MONOMER_2650 or MetaCyc_GHSL_1385_MONOMER_2651 or MetaCyc_GHSL_1385_MONOMER_2652 or MetaCyc_GHSL_1385_MONOMER_2653 or MetaCyc_GHSL_1385_MONOMER_2654 or MetaCyc_GHSL_1385_MONOMER_2655 or MetaCyc_GHSL_1385_MONOMER_2656 or MetaCyc_GHSL_1385_MONOMER_2657 or MetaCyc_GHSL_1385_MONOMER_2658 or MetaCyc_GHSL_1385_MONOMER_2659 or MetaCyc_GHSL_1385_MONOMER_2660 or MetaCyc_GHSL_1385_MONOMER_2661 or MetaCyc_GHSL_1385_MONOMER_2662 or MetaCyc_GHSL_1385_MONOMER_2663 or MetaCyc_GHSL_1385_MONOMER_2664 or MetaCyc_GHSL_1385_MONOMER_2665 or MetaCyc_GHSL_1385_MONOMER_2666 or MetaCyc_GHSL_1385_MONOMER_2667 or MetaCyc_GHSL_1385_MONOMER_2668 or MetaCyc_GHSL_1385_MONOMER_2669 or MetaCyc_GHSL_1385_MONOMER_2670 or MetaCyc_GHSL_1385_MONOMER_2671 or MetaCyc_GHSL_1385_MONOMER_2672 or MetaCyc_GHSL_1385_MONOMER_2673 or MetaCyc_GHSL_1385_MONOMER_2674 or MetaCyc_GHSL_1385_MONOMER_2675 or MetaCyc_GHSL_1385_MONOMER_2676 or MetaCyc_GHSL_1385_MONOMER_2677 or MetaCyc_GHSL_1385_MONOMER_2678 or MetaCyc_GHSL_1385_MONOMER_2679 or MetaCyc_GHSL_1385_MONOMER_2680 or MetaCyc_GHSL_1385_MONOMER_2681 or MetaCyc_GHSL_1385_MONOMER_2682 or MetaCyc_GHSL_1385_MONOMER_2683 or MetaCyc_GHSL_1385_MONOMER_2684 or MetaCyc_GHSL_1385_MONOMER_2685 or MetaCyc_GHSL_1385_MONOMER_2686 or MetaCyc_GHSL_1385_MONOMER_2687 or MetaCyc_GHSL_1385_MONOMER_2688 or MetaCyc_GHSL_1385_MONOMER_2689 or MetaCyc_GHSL_1385_MONOMER_2690 or MetaCyc_GHSL_1385_MONOMER_2691 or MetaCyc_GHSL_1385_MONOMER_2692 or MetaCyc_GHSL_1385_MONOMER_2693 or MetaCyc_GHSL_1385_MONOMER_2694 or MetaCyc_GHSL_1385_MONOMER_2695 or MetaCyc_GHSL_1385_MONOMER_2696 or MetaCyc_GHSL_1385_MONOMER_2697 or MetaCyc_GHSL_1385_MONOMER_2698 or MetaCyc_GHSL_1385_MONOMER_2699 or MetaCyc_GHSL_1385_MONOMER_2700 or MetaCyc_GHSL_1385_MONOMER_2701 or MetaCyc_GHSL_1385_MONOMER_2702 or MetaCyc_GHSL_1385_MONOMER_2703 or MetaCyc_GHSL_1385_MONOMER_2704 or MetaCyc_GHSL_1385_MONOMER_2705 or MetaCyc_GHSL_1385_MONOMER_2706 or MetaCyc_GHSL_1385_MONOMER_2707 or MetaCyc_GHSL_1385_MONOMER_2708 or MetaCyc_GHSL_1385_MONOMER_2709 or MetaCyc_GHSL_1385_MONOMER_2710 or MetaCyc_GHSL_1385_MONOMER_2711 or MetaCyc_GHSL_1385_MONOMER_2712 or MetaCyc_GHSL_1385_MONOMER_2713 or MetaCyc_GHSL_1385_MONOMER_2714 or MetaCyc_GHSL_1385_MONOMER_2715 or MetaCyc_GHSL_1385_MONOMER_2716 or MetaCyc_GHSL_1385_MONOMER_2717 or MetaCyc_GHSL_1385_MONOMER_2718 or MetaCyc_GHSL_1385_MONOMER_2719 or MetaCyc_GHSL_1385_MONOMER_2720 or MetaCyc_GHSL_1385_MONOMER_2721 or MetaCyc_GHSL_1385_MONOMER_2722 or MetaCyc_GHSL_1385_MONOMER_2723 or MetaCyc_GHSL_1385_MONOMER_2724 or MetaCyc_GHSL_1385_MONOMER_2725 or MetaCyc_GHSL_1385_MONOMER_2726 or MetaCyc_GHSL_1385_MONOMER_2727 or MetaCyc_GHSL_1385_MONOMER_2728 or MetaCyc_GHSL_1385_MONOMER_2729 or MetaCyc_GHSL_1385_MONOMER_2730 or MetaCyc_GHSL_1385_MONOMER_2731 or MetaCyc_GHSL_1385_MONOMER_2732 or MetaCyc_GHSL_1385_MONOMER_2733 or MetaCyc_GHSL_1385_MONOMER_2734 or MetaCyc_GHSL_1385_MONOMER_2735 or MetaCyc_GHSL_1385_MONOMER_2736 or MetaCyc_GHSL_1385_MONOMER_2737 or MetaCyc_GHSL_1385_MONOMER_2738 or MetaCyc_GHSL_1385_MONOMER_2739 or MetaCyc_GHSL_1385_MONOMER_2740 or MetaCyc_GHSL_1385_MONOMER_2741 or MetaCyc_GHSL_1385_MONOMER_2742 or MetaCyc_GHSL_1385_MONOMER_2743 or MetaCyc_GHSL_1385_MONOMER_2744 or MetaCyc_GHSL_1385_MONOMER_2745 or MetaCyc_GHSL_1385_MONOMER_2746 or MetaCyc_GHSL_1385_MONOMER_2747 or MetaCyc_GHSL_1385_MONOMER_2748 or MetaCyc_GHSL_1385_MONOMER_2749 or MetaCyc_GHSL_1385_MONOMER_2750 or MetaCyc_GHSL_1385_MONOMER_2751 or MetaCyc_GHSL_1385_MONOMER_2752 or MetaCyc_GHSL_1385_MONOMER_2753 or MetaCyc_GHSL_1385_MONOMER_2754 or MetaCyc_GHSL_1385_MONOMER_2755 or MetaCyc_GHSL_1385_MONOMER_2756 or MetaCyc_GHSL_1385_MONOMER_2757 or MetaCyc_GHSL_1385_MONOMER_2758 or MetaCyc_GHSL_1385_MONOMER_2759 or MetaCyc_GHSL_1385_MONOMER_2760 or MetaCyc_GHSL_1385_MONOMER_2761 or MetaCyc_GHSL_1385_MONOMER_2762 or MetaCyc_GHSL_1385_MONOMER_2763 or MetaCyc_GHSL_1385_MONOMER_2764 or MetaCyc_GHSL_1385_MONOMER_2765 or MetaCyc_GHSL_1385_MONOMER_2766 or MetaCyc_GHSL_1385_MONOMER_2767 or MetaCyc_GHSL_1385_MONOMER_2768 or MetaCyc_GHSL_1385_MONOMER_2769 or MetaCyc_GHSL_1385_MONOMER_2770 or MetaCyc_GHSL_1385_MONOMER_2771 or MetaCyc_GHSL_1385_MONOMER_2772 or MetaCyc_GHSL_1385_MONOMER_2773 or MetaCyc_GHSL_1385_MONOMER_2774 or MetaCyc_GHSL_1385_MONOMER_2775 or MetaCyc_GHSL_1385_MONOMER_2776 or MetaCyc_GHSL_1385_MONOMER_2777 or MetaCyc_GHSL_1385_MONOMER_2778 or MetaCyc_GHSL_1385_MONOMER_2779 or MetaCyc_GHSL_1385_MONOMER_2780 or MetaCyc_GHSL_1385_MONOMER_2781 or MetaCyc_GHSL_1385_MONOMER_2782 or MetaCyc_GHSL_1385_MONOMER_2783 or MetaCyc_GHSL_1385_MONOMER_2784 or MetaCyc_GHSL_1385_MONOMER_2785 or MetaCyc_GHSL_1385_MONOMER_2786 or MetaCyc_GHSL_1385_MONOMER_2787 or MetaCyc_GHSL_1385_MONOMER_2788 or MetaCyc_GHSL_1385_MONOMER_2789 or MetaCyc_GHSL_1385_MONOMER_2790 or MetaCyc_GHSL_1385_MONOMER_2791 or MetaCyc_GHSL_1385_MONOMER_2792 or MetaCyc_GHSL_1385_MONOMER_2793 or MetaCyc_GHSL_1385_MONOMER_2794 or MetaCyc_GHSL_1385_MONOMER_2795 or MetaCyc_GHSL_1385_MONOMER_2796 or MetaCyc_GHSL_1385_MONOMER_2797 or MetaCyc_GHSL_1385_MONOMER_2798 or MetaCyc_GHSL_1385_MONOMER_2799 or MetaCyc_GHSL_1385_MONOMER_2800 or MetaCyc_GHSL_1385_MONOMER_2801 or MetaCyc_GHSL_1385_MONOMER_2802 or MetaCyc_GHSL_1385_MONOMER_2803 or MetaCyc_GHSL_1385_MONOMER_2804 or MetaCyc_GHSL_1385_MONOMER_2805 or MetaCyc_GHSL_1385_MONOMER_2806 or MetaCyc_GHSL_1385_MONOMER_2807 or MetaCyc_GHSL_1385_MONOMER_2808 or MetaCyc_GHSL_1385_MONOMER_2809 or MetaCyc_GHSL_1385_MONOMER_2810 or MetaCyc_GHSL_1385_MONOMER_2811 or MetaCyc_GHSL_1385_MONOMER_2812 or MetaCyc_GHSL_1385_MONOMER_2813 or MetaCyc_GHSL_1385_MONOMER_2814 or MetaCyc_GHSL_1385_MONOMER_2815 or MetaCyc_GHSL_1385_MONOMER_2816 or MetaCyc_GHSL_1385_MONOMER_2817 or MetaCyc_GHSL_1385_MONOMER_2818 or MetaCyc_GHSL_1385_MONOMER_2819 or MetaCyc_GHSL_1385_MONOMER_2820 or MetaCyc_GHSL_1385_MONOMER_2821 or MetaCyc_GHSL_1385_MONOMER_2822 or MetaCyc_GHSL_1385_MONOMER_2823 or MetaCyc_GHSL_1385_MONOMER_2824 or MetaCyc_GHSL_1385_MONOMER_2825 or MetaCyc_GHSL_1385_MONOMER_2826 or MetaCyc_GHSL_1385_MONOMER_2827 or MetaCyc_GHSL_1385_MONOMER_2828 or MetaCyc_GHSL_1385_MONOMER_2829 or MetaCyc_GHSL_1385_MONOMER_2830 or MetaCyc_GHSL_1385_MONOMER_2831 or MetaCyc_GHSL_1385_MONOMER_2832 or MetaCyc_GHSL_1385_MONOMER_2833 or MetaCyc_GHSL_1385_MONOMER_2834 or MetaCyc_GHSL_1385_MONOMER_2835 or MetaCyc_GHSL_1385_MONOMER_2836 or MetaCyc_GHSL_1385_MONOMER_2837 or MetaCyc_GHSL_1385_MONOMER_2838 or MetaCyc_GHSL_1385_MONOMER_2839 or MetaCyc_GHSL_1385_MONOMER_2840 or MetaCyc_GHSL_1385_MONOMER_2841 or MetaCyc_GHSL_1385_MONOMER_2842 or MetaCyc_GHSL_1385_MONOMER_2843 or MetaCyc_GHSL_1385_MONOMER_2844 or MetaCyc_GHSL_1385_MONOMER_2845 or MetaCyc_GHSL_1385_MONOMER_2846 or MetaCyc_GHSL_1385_MONOMER_2847 or MetaCyc_GHSL_1385_MONOMER_2848 or MetaCyc_GHSL_1385_MONOMER_2849 or MetaCyc_GHSL_1385_MONOMER_2850 or MetaCyc_GHSL_1385_MONOMER_2851 or MetaCyc_GHSL_1385_MONOMER_2852 or MetaCyc_GHSL_1385_MONOMER_2853 or MetaCyc_GHSL_1385_MONOMER_2854 or MetaCyc_GHSL_1385_MONOMER_2855 or MetaCyc_GHSL_1385_MONOMER_2856 or MetaCyc_GHSL_1385_MONOMER_2857 or MetaCyc_GHSL_1385_MONOMER_2858 or MetaCyc_GHSL_1385_MONOMER_2859 or MetaCyc_GHSL_1385_MONOMER_2860 or MetaCyc_GHSL_1385_MONOMER_2861 or MetaCyc_GHSL_1385_MONOMER_2862 or MetaCyc_GHSL_1385_MONOMER_2863 or MetaCyc_GHSL_1385_MONOMER_2864 or MetaCyc_GHSL_1385_MONOMER_2865 or MetaCyc_GHSL_1385_MONOMER_2866 or MetaCyc_GHSL_1385_MONOMER_2867 or MetaCyc_GHSL_1385_MONOMER_2868 or MetaCyc_GHSL_1385_MONOMER_2869 or MetaCyc_GHSL_1385_MONOMER_2870 or MetaCyc_GHSL_1385_MONOMER_2871 or MetaCyc_GHSL_1385_MONOMER_2872 or MetaCyc_GHSL_1385_MONOMER_2873 or MetaCyc_GHSL_1385_MONOMER_2874 or MetaCyc_GHSL_1385_MONOMER_2875 or MetaCyc_GHSL_1385_MONOMER_2876 or MetaCyc_GHSL_1385_MONOMER_2877 or MetaCyc_GHSL_1385_MONOMER_2878 or MetaCyc_GHSL_1385_MONOMER_2879 or MetaCyc_GHSL_1385_MONOMER_2880 or MetaCyc_GHSL_1385_MONOMER_2881 or MetaCyc_GHSL_1385_MONOMER_2882 or MetaCyc_GHSL_1385_MONOMER_2883 or MetaCyc_GHSL_1385_MONOMER_2884 or MetaCyc_GHSL_1385_MONOMER_2885 or MetaCyc_GHSL_1385_MONOMER_2886 or MetaCyc_GHSL_1385_MONOMER_2887 or MetaCyc_GHSL_1385_MONOMER_2888 or MetaCyc_GHSL_1385_MONOMER_2889 or MetaCyc_GHSL_1385_MONOMER_2890 or MetaCyc_GHSL_1385_MONOMER_2891 or MetaCyc_GHSL_1385_MONOMER_2892 or MetaCyc_GHSL_1385_MONOMER_2893 or MetaCyc_GHSL_1385_MONOMER_2894 or MetaCyc_GHSL_1385_MONOMER_2895 or MetaCyc_GHSL_1385_MONOMER_2896 or MetaCyc_GHSL_1385_MONOMER_2897 or MetaCyc_GHSL_1385_MONOMER_2898 or MetaCyc_GHSL_1385_MONOMER_2899 or MetaCyc_GHSL_1385_MONOMER_2900 or MetaCyc_GHSL_1385_MONOMER_2901 or MetaCyc_GHSL_1385_MONOMER_2902 or MetaCyc_GHSL_1385_MONOMER_2903 or MetaCyc_GHSL_1385_MONOMER_2904 or MetaCyc_GHSL_1385_MONOMER_2905 or MetaCyc_GHSL_1385_MONOMER_2906 or MetaCyc_GHSL_1385_MONOMER_2907 or MetaCyc_GHSL_1385_MONOMER_2908 or MetaCyc_GHSL_1385_MONOMER_2909 or MetaCyc_GHSL_1385_MONOMER_2910 or MetaCyc_GHSL_1385_MONOMER_2911 or MetaCyc_GHSL_1385_MONOMER_2912 or MetaCyc_GHSL_1385_MONOMER_2913 or MetaCyc_GHSL_1385_MONOMER_2914 or MetaCyc_GHSL_1385_MONOMER_2915 or MetaCyc_GHSL_1385_MONOMER_2916 or MetaCyc_GHSL_1385_MONOMER_2917 or MetaCyc_GHSL_1385_MONOMER_2918 or MetaCyc_GHSL_1385_MONOMER_2919 or MetaCyc_GHSL_1385_MONOMER_2920 or MetaCyc_GHSL_1385_MONOMER_2921 or MetaCyc_GHSL_1385_MONOMER_2922 or MetaCyc_GHSL_1385_MONOMER_2923 or MetaCyc_GHSL_1385_MONOMER_2924 or MetaCyc_GHSL_1385_MONOMER_2925 or MetaCyc_GHSL_1385_MONOMER_2926 or MetaCyc_GHSL_1385_MONOMER_2927 or MetaCyc_GHSL_1385_MONOMER_2928 or MetaCyc_GHSL_1385_MONOMER_2929 or MetaCyc_GHSL_1385_MONOMER_2930 or MetaCyc_GHSL_1385_MONOMER_2931 or MetaCyc_GHSL_1385_MONOMER_2932 or MetaCyc_GHSL_1385_MONOMER_2933 or MetaCyc_GHSL_1385_MONOMER_2934 or MetaCyc_GHSL_1385_MONOMER_2935 or MetaCyc_GHSL_1385_MONOMER_2936 or MetaCyc_GHSL_1385_MONOMER_2937 or MetaCyc_GHSL_1385_MONOMER_2938 or MetaCyc_GHSL_1385_MONOMER_2939 or MetaCyc_GHSL_1385_MONOMER_2940 or MetaCyc_GHSL_1385_MONOMER_2941 or MetaCyc_GHSL_1385_MONOMER_2942 or MetaCyc_GHSL_1385_MONOMER_2943 or MetaCyc_GHSL_1385_MONOMER_2944 or MetaCyc_GHSL_1385_MONOMER_2945 or MetaCyc_GHSL_1385_MONOMER_2946 or MetaCyc_GHSL_1385_MONOMER_2947 or MetaCyc_GHSL_1385_MONOMER_2948 or MetaCyc_GHSL_1385_MONOMER_2949 or MetaCyc_GHSL_1385_MONOMER_2950 or MetaCyc_GHSL_1385_MONOMER_2951 or MetaCyc_GHSL_1385_MONOMER_2952 or MetaCyc_GHSL_1385_MONOMER_2953 or MetaCyc_GHSL_1385_MONOMER_2954 or MetaCyc_GHSL_1385_MONOMER_2955 or MetaCyc_GHSL_1385_MONOMER_2956 or MetaCyc_GHSL_1385_MONOMER_2957 or MetaCyc_GHSL_1385_MONOMER_2958 or MetaCyc_GHSL_1385_MONOMER_2959 or MetaCyc_GHSL_1385_MONOMER_2960 or MetaCyc_GHSL_1385_MONOMER_2961 or MetaCyc_GHSL_1385_MONOMER_2962 or MetaCyc_GHSL_1385_MONOMER_2963 or MetaCyc_GHSL_1385_MONOMER_2964 or MetaCyc_GHSL_1385_MONOMER_2965 or MetaCyc_GHSL_1385_MONOMER_2966 or MetaCyc_GHSL_1385_MONOMER_2967 or MetaCyc_GHSL_1385_MONOMER_2968 or MetaCyc_GHSL_1385_MONOMER_2969 or MetaCyc_GHSL_1385_MONOMER_2970 or MetaCyc_GHSL_1385_MONOMER_2971 or MetaCyc_GHSL_1385_MONOMER_2972 or MetaCyc_GHSL_1385_MONOMER_2973 or MetaCyc_GHSL_1385_MONOMER_2974 or MetaCyc_GHSL_1385_MONOMER_2975 or MetaCyc_GHSL_1385_MONOMER_2976 or MetaCyc_GHSL_1385_MONOMER_2977 or MetaCyc_GHSL_1385_MONOMER_2978 or MetaCyc_GHSL_1385_MONOMER_2979 or MetaCyc_GHSL_1385_MONOMER_2980 or MetaCyc_GHSL_1385_MONOMER_2981 or MetaCyc_GHSL_1385_MONOMER_2982 or MetaCyc_GHSL_1385_MONOMER_2983 or MetaCyc_GHSL_1385_MONOMER_2984 or MetaCyc_GHSL_1385_MONOMER_2985 or MetaCyc_GHSL_1385_MONOMER_2986 or MetaCyc_GHSL_1385_MONOMER_2987 or MetaCyc_GHSL_1385_MONOMER_2988 or MetaCyc_GHSL_1385_MONOMER_2989 or MetaCyc_GHSL_1385_MONOMER_2990 or MetaCyc_GHSL_1385_MONOMER_2991 or MetaCyc_GHSL_1385_MONOMER_2992 or MetaCyc_GHSL_1385_MONOMER_2993 or MetaCyc_GHSL_1385_MONOMER_2994 or MetaCyc_GHSL_1385_MONOMER_2995 or MetaCyc_GHSL_1385_MONOMER_2996 or MetaCyc_GHSL_1385_MONOMER_2997 or MetaCyc_GHSL_1385_MONOMER_2998 or MetaCyc_GHSL_1385_MONOMER_2999 or MetaCyc_GHSL_1385_MONOMER_3000 or MetaCyc_GHSL_1385_MONOMER_3001 or MetaCyc_GHSL_1385_MONOMER_3002 or MetaCyc_GHSL_1385_MONOMER_3003 or MetaCyc_GHSL_1385_MONOMER_3004 or MetaCyc_GHSL_1385_MONOMER_3005 or MetaCyc_GHSL_1385_MONOMER_3006 or MetaCyc_GHSL_1385_MONOMER_3007 or MetaCyc_GHSL_1385_MONOMER_3008 or MetaCyc_GHSL_1385_MONOMER_3009 or MetaCyc_GHSL_1385_MONOMER_3010 or MetaCyc_GHSL_1385_MONOMER_3011 or MetaCyc_GHSL_1385_MONOMER_3012 or MetaCyc_GHSL_1385_MONOMER_3013 or MetaCyc_GHSL_1385_MONOMER_3014 or MetaCyc_GHSL_1385_MONOMER_3015 or MetaCyc_GHSL_1385_MONOMER_3016 or MetaCyc_GHSL_1385_MONOMER_3017 or MetaCyc_GHSL_1385_MONOMER_3018 or MetaCyc_GHSL_1385_MONOMER_3019 or MetaCyc_GHSL_1385_MONOMER_3020 or MetaCyc_GHSL_1385_MONOMER_3021 or MetaCyc_GHSL_1385_MONOMER_3022 or MetaCyc_GHSL_1385_MONOMER_3023 or MetaCyc_GHSL_1385_MONOMER_3024 or MetaCyc_GHSL_1385_MONOMER_3025 or MetaCyc_GHSL_1385_MONOMER_3026 or MetaCyc_GHSL_1385_MONOMER_3027 or MetaCyc_GHSL_1385_MONOMER_3028 or MetaCyc_GHSL_1385_MONOMER_3029 or MetaCyc_GHSL_1385_MONOMER_3030 or MetaCyc_GHSL_1385_MONOMER_3031 or MetaCyc_GHSL_1385_MONOMER_3032 or MetaCyc_GHSL_1385_MONOMER_3033 or MetaCyc_GHSL_1385_MONOMER_3034 or MetaCyc_GHSL_1385_MONOMER_3035 or MetaCyc_GHSL_1385_MONOMER_3036 or MetaCyc_GHSL_1385_MONOMER_3037 or MetaCyc_GHSL_1385_MONOMER_3038 or MetaCyc_GHSL_1385_MONOMER_3039 or MetaCyc_GHSL_1385_MONOMER_3040 or MetaCyc_GHSL_1385_MONOMER_3041 or MetaCyc_GHSL_1385_MONOMER_3042 or MetaCyc_GHSL_1385_MONOMER_3043 or MetaCyc_GHSL_1385_MONOMER_3044 or MetaCyc_GHSL_1385_MONOMER_3045 or MetaCyc_GHSL_1385_MONOMER_3046 or MetaCyc_GHSL_1385_MONOMER_3047 or MetaCyc_GHSL_1385_MONOMER_3048 or MetaCyc_GHSL_1385_MONOMER_3049 or MetaCyc_GHSL_1385_MONOMER_3050 or MetaCyc_GHSL_1385_MONOMER_3051 or MetaCyc_GHSL_1385_MONOMER_3052 or MetaCyc_GHSL_1385_MONOMER_3053 or MetaCyc_GHSL_1385_MONOMER_3054 or MetaCyc_GHSL_1385_MONOMER_3055 or MetaCyc_GHSL_1385_MONOMER_3056 or MetaCyc_GHSL_1385_MONOMER_3057